Pathway: Viral life cycle - HIV-1 - Dickeya fangzhongdai ND14b
KEGG pathway ced03250
Organism: Dickeya fangzhongdai ND14b (Prokaryotes > Bacteria > Enterobacteria > Dickeya)
Genes are placed on KEGG's reference pathway by orthology. The organism may not use every step.
Class: Genetic Information Processing > Information processing in viruses

Genes
  LH89_14415: peptidylprolyl isomerase [K03767; EC 5.2.1.8]
